Path2Models BMID000000140370: Biosynthesis of type II polyketide products
Organism: Starkeya novella (strain ATCC 8093 / DSM 506 / CCM 1077 / IAM 12100 / NBRC 12443 / NCIB 9113)
1 reaction and 4 genes.
The model assigns no subsystems; reactions are grouped by the KEGG pathway of their KEGG reaction, so a group may be only a fragment of its pathway. Arrows are two-way because the pipeline did not curate directions.

1. FMNH2:NAD+ oxidoreductase (MNXR55427_i), EC 1.5.1.-, 1.5.1.29, 1.5.1.39, 1.5.1.41, 1.5.1.42
   2 H(+) + NADH(2-) + flavin mononucleotide ⇌ FMNH2 + NAD(+)  (intracellular)
   Genes: Snov_0862 or MetaCyc_GCS4_1997_MONOMER or MetaCyc_GCS4_2300_MONOMER or MetaCyc_GCS4_3054_MONOMER

Genes: Snov_0862, MetaCyc_GCS4_1997_MONOMER, MetaCyc_GCS4_2300_MONOMER, MetaCyc_GCS4_3054_MONOMER